2702.422 (emmamglass/bacterialvaginosis_interactions): Folate biosynthesis
Organism: Gardnerella vaginalis
9 reactions and 5 genes.
The model file names no subsystems; reactions are grouped by the subsystem or pathway that their identifiers have in BiGG, VMH, KEGG or MetaCyc, so a group may be only a fragment of its pathway.
Gene identifiers with a prefix, such as hco:LOKO_02855, appear to be sequence matches in KEGG and can belong to other species.

reaction | equation | compartment | EC | gene rule | PMID
rxn20499_c: Aminodeoxychorismate Synthase | Chorismate + L-Glutamine <-> ADC + L-Glutamate | cytosol | 2.6.1.85 | hco:LOKO_02855 or rha:RHA1_ro06665 | -
rxn19488_c: 7,8-dihydrofolate synthetase | Dihydropteroate + ATP + L-Glutamate -> ADP + Phosphate + H+ + Dihydrofolate | cytosol | 6.3.2.12, 6.3.2.17 | gvg:HMPREF0421_21186 | -
rxn03841_c: 4-amino-4-deoxychorismate pyruvate-lyase | ADC -> ABEE + Pyruvate + H+ | cytosol | 4.1.3.38 | - | -
rxn00302_c: Gtp 8,9-Hydrolase | H2O + GTP -> Formamidopyrimidine nucleoside triphosphate + H+ | cytosol | 3.5.4.16 | ful:C4N20_06915 | -
rxn03419_c: Formamidopyrimidine Nucleoside Triphosphate Amidohydrolase | H2O + Formamidopyrimidine nucleoside triphosphate <-> 2,5-Diaminopyrimidine nucleoside triphosphate + Formate + H+ | cytosol | 3.5.4.16 | ful:C4N20_06915 | -
rxn03421_c: 2,5-Diaminopyrimidine Nucleoside Triphosphate Mutase | 2,5-Diaminopyrimidine nucleoside triphosphate <-> 2,5-Diamino-6-(5'-triphosphoryl-3',4'-trihydroxy-2'-oxopentyl)- amino-4-oxopyrimidine | cytosol | 3.5.4.16 | ful:C4N20_06915 | -
rxn03174_c: 2-Amino-4-Hydroxy-6-(Erythro-1,2,3-Trihydroxypropyl) Dihydropteridine Triphosphate Hydrolase | 2,5-Diamino-6-(5'-triphosphoryl-3',4'-trihydroxy-2'-oxopentyl)- amino-4-oxopyrimidine -> 7,8-Dihydroneopterin 3'-triphosphate + H2O | cytosol | 3.5.4.16 | ful:C4N20_06915 | -
rxn30368_c: Dihydroneopterin Aldolase | Dihydroneopterin <-> Glycolaldehyde + 6-hydroxymethyl dihydropterin | cytosol | 4.1.2.25 | gvh:HMPREF9231_1112 | -
rxn30396_c: 2-amino-4-hydroxy-6-hydroxymethyldihydropteridine diphosphokinase | 6-hydroxymethyl dihydropterin + ATP <-> 2-Amino-4-hydroxy-6-hydroxymethyl-7-8-dihydropteridinediphosphate + AMP + 2 H+ | cytosol | 2.7.6.3 | gvh:HMPREF9231_1112 | -

Genes: hco:LOKO_02855, rha:RHA1_ro06665, ful:C4N20_06915, gvh:HMPREF9231_1112, gvg:HMPREF0421_21186